Lactobacillus plantarum strain KP (Tjmoutinho/Lactobacillus): Lysine degradation
Organism: Lactiplantibacillus plantarum
3 reactions and 2 genes.
The model file names no subsystems; reactions are grouped by the subsystem or pathway that their identifiers have in BiGG, VMH, KEGG or MetaCyc, so a group may be only a fragment of its pathway.

reaction | equation | compartment | EC | gene rule | PMID
L-3-Aminobutyryl-CoA ammonia-lyase | L-3-Aminobutyryl-CoA <-> NH3 + H+ + Crotonyl-CoA | cytosol | 4.3.1.14 | 1590_._287_._peg_._1483 | -
6-Amino-2-oxohexanoate cyclation | 2-Oxo-6-aminocaproate -> H2O + H+ + delta1-Piperideine-2-carboxylate | cytosol | - | - | -
N2-(D-1-carboxylethyl)-L-lysine:NADP+ oxidoreductase (L-lysine-forming) | H2O + NADP + Lysopine <-> NADPH + Pyruvate + L-Lysine + H+ | cytosol | 1.5.1.16 | 1590_._287_._peg_._204 | -